Path2Models BMID000000142708: Carbon fixation in photosynthetic organisms
Organism: Oligotropha carboxidovorans (strain ATCC 49405 / DSM 1227 / OM5)
24 reactions and 52 genes.
The model assigns no subsystems; reactions are grouped by the KEGG pathway of their KEGG reaction, so a group may be only a fragment of its pathway. Arrows are two-way because the pipeline did not curate directions.

1. D-fructose-1,6-bisphosphate D-glyceraldehyde-3-phosphate-lyase (glycerone-phosphate-forming), EC 4.1.2.13
   D-fructofuranose 1,6-bisphosphate(4-) <-> D-glyceraldehyde 3-phosphate + glycerone phosphate  (intracellular)
   Genes: OCA5_c08040 or OCA5_pHCG300460 or MetaCyc_GJPZ_3613_MONOMER or MetaCyc_GJPZ_804_MONOMER

2. D-glyceraldehyde-3-phosphate:NAD+ oxidoreductase (phosphorylating), EC 1.2.1.12, 1.2.1.13, 1.2.1.59
   H(+) + NADH(2-) + 3-phosphonato-D-glyceroyl phosphate(4-) <-> D-glyceraldehyde 3-phosphate + NAD(+) + phosphate  (intracellular)
   Genes: OCA5_c08060 or OCA5_pHCG300440 or MetaCyc_GJPZ_3611_MONOMER or MetaCyc_GJPZ_806_MONOMER

3. D-glyceraldehyde-3-phosphate aldose-ketose-isomerase, EC 5.3.1.1
   glycerone phosphate <-> D-glyceraldehyde 3-phosphate  (intracellular)
   Genes: OCA5_c17320 or MetaCyc_GJPZ_1732_MONOMER

4. Sedoheptulose-7-phosphate:D-glyceraldehyde-3-phosphate glycolaldehyde transferase, EC 2.2.1.1
   sedoheptulose 7-phosphate(2-) + D-glyceraldehyde 3-phosphate <-> D-xylulose 5-phosphate(2-) + D-ribose 5-phosphate  (intracellular)
   Genes: OCA5_c08070 or OCA5_c28900 or OCA5_pHCG300430 or MetaCyc_GJPZ_1007_MONOMER or MetaCyc_GJPZ_3610_MONOMER or MetaCyc_GJPZ_807_MONOMER or MetaCyc_GJPZ_2889_MONOMER

5. D-ribose-5-phosphate aldose-ketose-isomerase, EC 5.3.1.20, 5.3.1.6
   D-ribulose 5-phosphate(2-) <-> D-ribose 5-phosphate  (intracellular)
   Genes: OCA5_c15310 or MetaCyc_GJPZ_1531_MONOMER

6. D-Ribulose-5-phosphate 3-epimerase, EC 5.1.3.1
   D-xylulose 5-phosphate(2-) <-> D-ribulose 5-phosphate(2-)  (intracellular)
   Genes: OCA5_c25240 or OCA5_pHCG300500 or MetaCyc_GJPZ_3617_MONOMER or MetaCyc_GJPZ_2524_MONOMER

7. ATP:D-ribulose-5-phosphate 1-phosphotransferase, EC 2.7.1.19
   H(+) + D-ribulose 1,5-bisphosphate(4-) + ADP <-> D-ribulose 5-phosphate(2-) + ATP  (intracellular)
   Genes: OCA5_pHCG300420 or MetaCyc_GJPZ_3609_MONOMER

8. D-Fructose 6-phosphate:D-glyceraldehyde-3-phosphate glycolaldehyde transferase, EC 2.2.1.1
   D-xylulose 5-phosphate(2-) + D-erythrose 4-phosphate(2-) <-> D-glyceraldehyde 3-phosphate + beta-D-fructofuranose 6-phosphate(2-)  (intracellular)
   Genes: OCA5_c08070 or OCA5_c28900 or OCA5_pHCG300430 or MetaCyc_GJPZ_1007_MONOMER or MetaCyc_GJPZ_3610_MONOMER or MetaCyc_GJPZ_807_MONOMER or MetaCyc_GJPZ_2889_MONOMER

9. D-glyceraldehyde-3-phosphate:NADP+ oxidoreductase (phosphorylating), EC 1.2.1.13, 1.2.1.59
   H(+) + 3-phosphonato-D-glyceroyl phosphate(4-) + NADPH <-> NADP(+) + D-glyceraldehyde 3-phosphate + phosphate  (intracellular)
   Genes: OCA5_c08060 or OCA5_pHCG300440 or MetaCyc_GJPZ_806_MONOMER

10. D-Xylulose 5-phosphate D-glyceraldehyde-3-phosphate-lyase (adding phosphate; acetyl-phosphate-forming), EC 4.1.2.22, 4.1.2.9
   H2O + acetyl phosphate(2-) + D-glyceraldehyde 3-phosphate <-> D-xylulose 5-phosphate(2-) + phosphate  (intracellular)
   Genes: MetaCyc_GJPZ_1253_MONOMER

11. (S)-Malate:NADP+ oxidoreductase(oxaloacetate-decarboxylating), EC 1.1.1.38, 1.1.1.39, 1.1.1.40, 4.1.1.3
   CO(2) + pyruvate + NADPH <-> NADP(+) + (S)-malate  (intracellular)
   Genes: OCA5_c17060 or MetaCyc_GJPZ_589_MONOMER

12. (S)-malate:NAD+ oxidoreductase, EC 1.1.1.299, 1.1.1.37, 1.1.1.38
   H(+) + NADH(2-) + oxaloacetate <-> NAD(+) + (S)-malate  (intracellular)
   Genes: OCA5_c33630 or MetaCyc_GJPZ_3361_MONOMER

13. (S)-malate:NAD+ oxidoreductase (decarboxylating), EC 1.1.1.38, 1.1.1.39, 1.1.1.40, 4.1.1.3
   NAD(+) + (S)-malate <-> NADH(2-) + CO(2) + pyruvate  (intracellular)
   Genes: OCA5_c17060 or MetaCyc_GJPZ_589_MONOMER

14. ATP:oxaloacetate carboxy-lyase (transphosphorylating;phosphoenolpyruvate-forming), EC 4.1.1.49
   CO(2) + ADP + phosphoenolpyruvate <-> ATP + oxaloacetate  (intracellular)
   Genes: OCA5_c05700 or OCA5_c26610 or MetaCyc_GJPZ_570_MONOMER

15. L-Aspartate:2-oxoglutarate aminotransferase, EC 2.6.1.1
   oxaloacetate + L-glutamate <-> 2-oxoglutarate + L-aspartate(1-)  (intracellular)
   Genes: OCA5_c09360 or MetaCyc_GJPZ_936_MONOMER or MetaCyc_GJPZ_2040_MONOMER

16. L-Alanine:2-oxoglutarate aminotransferase, EC 2.6.1.2
   pyruvate + L-glutamate <-> 2-oxoglutarate + L-alanine zwitterion  (intracellular)
   Genes: OCA5_c13760 or OCA5_c13780 or OCA5_c09360

17. phosphate:oxaloacetate carboxy-lyase (adding phosphate;phosphoenolpyruvate-forming), EC 4.1.1.31
   H(+) + oxaloacetate + phosphate <-> CO(2) + H2O + phosphoenolpyruvate  (intracellular)
   Genes: OCA5_c26610 or OCA5_c05700

18. 3-phospho-D-glycerate carboxy-lyase (dimerizing; D-ribulose-1,5-bisphosphate-forming), EC 4.1.1.39
   2 H(+) + 2 3-phospho-D-glycerate <-> D-ribulose 1,5-bisphosphate(4-) + CO(2) + H2O  (intracellular)
   Genes: OCA5_pHCG300470 or OCA5_pHCG300480 or MetaCyc_GJPZ_3614_MONOMER or MetaCyc_GJPZ_3615_MONOMER

19. ATP:pyruvate,phosphate phosphotransferase, EC 2.7.9.1
   pyruvate + ATP + phosphate <-> H(+) + diphosphate(3-) + AMP + phosphoenolpyruvate  (intracellular)
   Genes: OCA5_c11380 or MetaCyc_GJPZ_1138_MONOMER

20. (S)-malate:NADP+ oxidoreductase, EC 1.1.1.299, 1.1.1.82
   H(+) + oxaloacetate + NADPH <-> NADP(+) + (S)-malate  (intracellular)
   Genes: OCA5_c33630 or MetaCyc_GJPZ_589_MONOMER

21. D-Fructose-1,6-bisphosphate 1-phosphohydrolase, EC 3.1.3.11
   H2O + D-fructofuranose 1,6-bisphosphate(4-) <-> beta-D-fructofuranose 6-phosphate(2-) + phosphate  (intracellular)
   Genes: OCA5_c20090 or OCA5_pHCG300410 or MetaCyc_GJPZ_2009_MONOMER or MetaCyc_GJPZ_3608_MONOMER

22. Sedoheptulose 1,7-bisphosphate D-glyceraldehyde-3-phosphate-lyase, EC 4.1.2.-, 4.1.2.13
   D-erythrose 4-phosphate(2-) + glycerone phosphate <-> sedoheptulose 1,7-bisphosphate(4-)  (intracellular)
   Genes: OCA5_c08040 or OCA5_pHCG300460 or MetaCyc_GJPZ_3613_MONOMER

23. Sedoheptulose 1,7-bisphosphate 1-phosphohydrolase, EC 3.1.3.11, 3.1.3.37
   sedoheptulose 7-phosphate(2-) + phosphate <-> sedoheptulose 1,7-bisphosphate(4-) + H2O  (intracellular)
   Genes: MetaCyc_GJPZ_2009_MONOMER

24. ATP:3-phospho-D-glycerate 1-phosphotransferase, EC 2.7.2.3
   3-phosphonato-D-glyceroyl phosphate(4-) + ADP <-> 3-phospho-D-glycerate + ATP  (intracellular)
   Genes: OCA5_c08050 or OCA5_pHCG300450 or MetaCyc_GJPZ_3612_MONOMER or MetaCyc_GJPZ_805_MONOMER

Genes: OCA5_c08040, OCA5_pHCG300460, MetaCyc_GJPZ_3613_MONOMER, MetaCyc_GJPZ_804_MONOMER, OCA5_c08060, OCA5_pHCG300440, MetaCyc_GJPZ_3611_MONOMER, MetaCyc_GJPZ_806_MONOMER, OCA5_c17320, MetaCyc_GJPZ_1732_MONOMER, OCA5_c20090, OCA5_pHCG300410, MetaCyc_GJPZ_2009_MONOMER, MetaCyc_GJPZ_3608_MONOMER, OCA5_c08050, OCA5_pHCG300450, MetaCyc_GJPZ_3612_MONOMER, MetaCyc_GJPZ_805_MONOMER, OCA5_c05700, OCA5_c26610, MetaCyc_GJPZ_570_MONOMER, OCA5_c33630, MetaCyc_GJPZ_3361_MONOMER, OCA5_c08070, OCA5_c28900, OCA5_pHCG300430, MetaCyc_GJPZ_1007_MONOMER, MetaCyc_GJPZ_3610_MONOMER, MetaCyc_GJPZ_807_MONOMER, MetaCyc_GJPZ_2889_MONOMER, OCA5_c15310, MetaCyc_GJPZ_1531_MONOMER, OCA5_c25240, OCA5_pHCG300500, MetaCyc_GJPZ_3617_MONOMER, MetaCyc_GJPZ_2524_MONOMER, OCA5_c09360, MetaCyc_GJPZ_936_MONOMER, MetaCyc_GJPZ_2040_MONOMER, OCA5_c11380, MetaCyc_GJPZ_1138_MONOMER, OCA5_c17060, MetaCyc_GJPZ_589_MONOMER, OCA5_pHCG300470, OCA5_pHCG300480, MetaCyc_GJPZ_3614_MONOMER, MetaCyc_GJPZ_3615_MONOMER, OCA5_pHCG300420, MetaCyc_GJPZ_3609_MONOMER, OCA5_c13760, OCA5_c13780, MetaCyc_GJPZ_1253_MONOMER